One subsystem of Tepidimicrobiaceae_MAG_01__testmultiplegenomes_RAST_fbamodel_SEED_model (TheMEMOLab/SalmonMicrobialGenomeAtlas_SMGA), a genome-scale metabolic model of an organism or community that the file does not name: 5 reactions and 8 genes.
The model file names no subsystems; reactions are grouped by the subsystem or pathway that their identifiers have in BiGG, VMH, KEGG or MetaCyc, so a group may be only a fragment of its pathway.

reaction | equation | compartment | EC | gene rule | PMID
5-Amino-2-oxopentanoate:2-oxoglutarate aminotransferase | 2-Oxoglutarate + L-histidinol-phosphate <-> L-Glutamate + imidazole acetol-phosphate | cytosol_0 | 2.6.1.9 | Tepidimicrobiaceae_MAG_01__testmultiplegenomes.RAST.CDS.1112 and Tepidimicrobiaceae_MAG_01__testmultiplegenomes.RAST.CDS.1112 | -
5-Formiminotetrahydrofolate:L-glutamate N-formiminotransferase | L-Glutamate + 5-Formiminotetrahydrofolate <-> Tetrahydrofolate + N-Formimino-L-glutamate | cytosol_0 | 2.1.2.5 | Tepidimicrobiaceae_MAG_01__testmultiplegenomes.RAST.CDS.61 or Tepidimicrobiaceae_MAG_01__testmultiplegenomes.RAST.CDS.61 | -
L histidine ammonia lyase urocanate forming | L-Histidine -> NH3 + Urocanate | cytosol_0 | 4.3.1.3 | Tepidimicrobiaceae_MAG_01__testmultiplegenomes.RAST.CDS.1090 or Tepidimicrobiaceae_MAG_01__testmultiplegenomes.RAST.CDS.1496 | -
4,5-Dihydro-4-oxo-5-imidazolepropanoate hydro-lyase | H+ + 4-Imidazolone-5-propanoate <-> H2O + Urocanate | cytosol_0 | 4.2.1.49 | Tepidimicrobiaceae_MAG_01__testmultiplegenomes.RAST.CDS.1494 or Tepidimicrobiaceae_MAG_01__testmultiplegenomes.RAST.CDS.1089 or Tepidimicrobiaceae_MAG_01__testmultiplegenomes.RAST.CDS.1495 | -
4-imidazolone-5-propanoate amidohydrolase | H2O + H+ + 4-Imidazolone-5-propanoate -> N-Formimino-L-glutamate | cytosol_0 | 3.5.2.7 | Tepidimicrobiaceae_MAG_01__testmultiplegenomes.RAST.CDS.759 | -

Subsystem: Histidine metabolism